# Metabolic pathways - Prosthecochloris aestuarii (part 3 of 5)
KEGG pathway paa01100
Organism: Prosthecochloris aestuarii (Prokaryotes > Bacteria > Chlorobiota > Prosthecochloris)
Projected from a reference pathway through KEGG orthologs, so not all of it need apply to this organism.

Lycopene biosynthesis, geranylgeranyl-PP => lycopene (module M00097, partly present)
Step 12: all-trans-Neurosporene <=> Lycopene. all-trans-Neurosporene + Reduced acceptor + Oxygen <=> Lycopene + Acceptor + 2 H2O (R04800, EC 1.3.5.6). Catalysed by zeta-carotene desaturase: Paes_1524.

Histidine biosynthesis, PRPP => histidine (module M00026, partly present)
Step 1: 5-Phospho-alpha-D-ribose 1-diphosphate <=> 1-(5-Phospho-D-ribosyl)-ATP. 1-(5-Phospho-D-ribosyl)-ATP + Diphosphate <=> ATP + 5-Phospho-alpha-D-ribose 1-diphosphate (R01071, EC 2.4.2.17). Catalysed by ATP phosphoribosyltransferase: Paes_1995.
Step 2: 1-(5-Phospho-D-ribosyl)-ATP <=> Phosphoribosyl-AMP. Reaction R04035. No gene is listed for this step.
Step 3: Phosphoribosyl-AMP <=> 5-(5-Phospho-D-ribosylaminoformimino)-1-(5-phosphoribosyl)-imidazole-4-carboxamide. Phosphoribosyl-AMP + H2O <=> 5-(5-Phospho-D-ribosylaminoformimino)-1-(5-phosphoribosyl)-imidazole-4-carboxamide (R04037, EC 3.5.4.19). Catalysed by phosphoribosyl-AMP cyclohydrolase: Paes_0430.
Step 4: 5-(5-Phospho-D-ribosylaminoformimino)-1-(5-phosphoribosyl)-imidazole-4-carboxamide <=> N-(5'-Phospho-D-1'-ribulosylformimino)-5-amino-1-(5''-phospho-D-ribosyl)-4-imidazolecarboxamide (R04640, EC 5.3.1.16). Catalysed by phosphoribosylformimino-5-aminoimidazole carboxamide ribotide isomerase: Paes_0439.
Step 5: N-(5'-Phospho-D-1'-ribulosylformimino)-5-amino-1-(5''-phospho-D-ribosyl)-4-imidazolecarboxamide <=> D-erythro-1-(Imidazol-4-yl)glycerol 3-phosphate. N-(5'-Phospho-D-1'-ribulosylformimino)-5-amino-1-(5''-phospho-D-ribosyl)-4-imidazolecarboxamide + L-Glutamine <=> D-erythro-1-(Imidazol-4-yl)glycerol 3-phosphate + 1-(5'-Phosphoribosyl)-5-amino-4-imidazolecarboxamide + L-Glutamate (R04558, EC 4.3.2.10). Catalysed by imidazole glycerol-phosphate synthase subunit HisF: Paes_1612; imidazole glycerol-phosphate synthase subunit HisH: Paes_0438.
Step 6: D-erythro-1-(Imidazol-4-yl)glycerol 3-phosphate <=> 3-(Imidazol-4-yl)-2-oxopropyl phosphate. D-erythro-1-(Imidazol-4-yl)glycerol 3-phosphate <=> 3-(Imidazol-4-yl)-2-oxopropyl phosphate + H2O (R03457, EC 4.2.1.19). Catalysed by imidazoleglycerol-phosphate dehydratase: Paes_0820.
Step 7: 3-(Imidazol-4-yl)-2-oxopropyl phosphate <=> L-Histidinol phosphate. L-Histidinol phosphate + 2-Oxoglutarate <=> 3-(Imidazol-4-yl)-2-oxopropyl phosphate + L-Glutamate (R03243, EC 2.6.1.9). Catalysed by histidinol-phosphate aminotransferase: Paes_1382.
Step 8: L-Histidinol phosphate <=> L-Histidinol. L-Histidinol phosphate + H2O <=> L-Histidinol + Orthophosphate (R03013, EC 3.1.3.15). Catalysed by histidinol-phosphatase: Paes_1542.
Step 9: L-Histidinol <=> L-Histidinal. L-Histidinol + NAD+ <=> L-Histidinal + NADH + H+ (R03012, EC 1.1.1.23). Catalysed by histidinol dehydrogenase: Paes_0693.
Step 10: L-Histidinal <=> L-Histidine. L-Histidinal + H2O + NAD+ <=> L-Histidine + NADH + H+ (R01163, EC 1.1.1.23). Catalysed by histidinol dehydrogenase: Paes_0693.

KDO2-lipid A biosynthesis, Raetz pathway, LpxL-LpxM type (module M00060, partly present)
Step 1: UDP-N-acetyl-alpha-D-glucosamine <=> UDP-3-O-(3-hydroxytetradecanoyl)-N-acetylglucosamine. (3R)-3-Hydroxytetradecanoyl-[acyl-carrier protein] + UDP-N-acetyl-alpha-D-glucosamine <=> Acyl-carrier protein + UDP-3-O-(3-hydroxytetradecanoyl)-N-acetylglucosamine (R04567, EC 2.3.1.129). Catalysed by UDP-N-acetylglucosamine acyltransferase: Paes_2016.
Step 2: UDP-3-O-(3-hydroxytetradecanoyl)-N-acetylglucosamine <=> UDP-3-O-(3-hydroxytetradecanoyl)-D-glucosamine. UDP-3-O-(3-hydroxytetradecanoyl)-N-acetylglucosamine + H2O <=> UDP-3-O-(3-hydroxytetradecanoyl)-D-glucosamine + Acetate (R04587, EC 3.5.1.108). Catalysed by UDP-3-O-[3-hydroxymyristoyl] N-acetylglucosamine deacetylase / 3-hydroxyacyl-[acyl-carrier-protein] dehydratase: Paes_0499.
Step 3: UDP-3-O-(3-hydroxytetradecanoyl)-D-glucosamine <=> UDP-2,3-bis(3-hydroxytetradecanoyl)glucosamine. UDP-3-O-(3-hydroxytetradecanoyl)-D-glucosamine + (3R)-3-Hydroxytetradecanoyl-[acyl-carrier protein] <=> UDP-2,3-bis(3-hydroxytetradecanoyl)glucosamine + Acyl-carrier protein (R04550, EC 2.3.1.191). Catalysed by UDP-3-O-[3-hydroxymyristoyl] glucosamine N-acyltransferase: Paes_1491.
Step 4: UDP-2,3-bis(3-hydroxytetradecanoyl)glucosamine <=> Lipid X. UDP-2,3-bis(3-hydroxytetradecanoyl)glucosamine + H2O <=> UMP + Lipid X (R04549, EC 3.6.1.54). Catalysed by UDP-2,3-diacylglucosamine hydrolase: Paes_1996.
Step 5: UDP-2,3-bis(3-hydroxytetradecanoyl)glucosamine + Lipid X <=> Lipid A disaccharide. UDP-2,3-bis(3-hydroxytetradecanoyl)glucosamine + Lipid X <=> UDP + Lipid A disaccharide (R04606, EC 2.4.1.182). Catalysed by lipid-A-disaccharide synthase: Paes_0412.
Step 6: Lipid A disaccharide <=> 2,3,2'3'-Tetrakis(3-hydroxytetradecanoyl)-D-glucosaminyl-1,6-beta-D-glucosamine 1,4'-bisphosphate. ATP + Lipid A disaccharide <=> ADP + 2,3,2'3'-Tetrakis(3-hydroxytetradecanoyl)-D-glucosaminyl-1,6-beta-D-glucosamine 1,4'-bisphosphate (R04657, EC 2.7.1.130). Catalysed by tetraacyldisaccharide 4'-kinase: Paes_0485.
Step 7: 2,3,2'3'-Tetrakis(3-hydroxytetradecanoyl)-D-glucosaminyl-1,6-beta-D-glucosamine 1,4'-bisphosphate <=> 3-Deoxy-D-manno-octulosonyl-lipid IV(A). 2,3,2'3'-Tetrakis(3-hydroxytetradecanoyl)-D-glucosaminyl-1,6-beta-D-glucosamine 1,4'-bisphosphate + CMP-3-deoxy-D-manno-octulosonate <=> 3-Deoxy-D-manno-octulosonyl-lipid IV(A) + CMP (R04658, EC 2.4.99.12). Catalysed by 3-deoxy-D-manno-octulosonic-acid transferase: Paes_0720.
Step 8: 3-Deoxy-D-manno-octulosonyl-lipid IV(A) <=> KDO2-lipid IVA. 3-Deoxy-D-manno-octulosonyl-lipid IV(A) + CMP-3-deoxy-D-manno-octulosonate <=> KDO2-lipid IVA + CMP (R05074, EC 2.4.99.13). Catalysed by 3-deoxy-D-manno-octulosonic-acid transferase: Paes_0720.
Step 9: KDO2-lipid IVA <=> Lauroyl-KDO2-lipid IV(A). Dodecanoyl-[acyl-carrier protein] + KDO2-lipid IVA <=> Lauroyl-KDO2-lipid IV(A) + Acyl-carrier protein (R05146, EC 2.3.1.241). Catalysed by Kdo2-lipid IVA lauroyltransferase/acyltransferase: Paes_0343.
Step 10: Lauroyl-KDO2-lipid IV(A) <=> KDO2-lipid A. Reaction R05075. No gene is listed for this step.

Glycolysis (Embden-Meyerhof pathway), glucose => pyruvate (module M00001, partly present)
Step 1: alpha-D-Glucose <=> alpha-D-Glucose 6-phosphate. ATP + alpha-D-Glucose <=> ADP + alpha-D-Glucose 6-phosphate (R01786, EC 2.7.1.2). Catalysed by glucokinase: Paes_2015.
Step 2: alpha-D-Glucose 6-phosphate <=> D-Fructose 6-phosphate. Reaction R13199 (Paes_1339), as in step 9 of module M00004.
Step 3: D-Fructose 6-phosphate <=> D-Fructose 1,6-bisphosphate. ATP + D-Fructose 6-phosphate <=> ADP + D-Fructose 1,6-bisphosphate (R00756, EC 2.7.1.11). Catalysed by 6-phosphofructokinase 1: Paes_0550, Paes_1068, Paes_1331; ATP-dependent phosphofructokinase / diphosphate-dependent phosphofructokinase: Paes_0376.
Step 4: D-Fructose 1,6-bisphosphate <=> Glycerone phosphate + D-Glyceraldehyde 3-phosphate. Reaction R01068 (Paes_1070, Paes_1045), as in step 7 of module M00003.
Step 5: Glycerone phosphate <=> D-Glyceraldehyde 3-phosphate. Reaction R01015 (Paes_1562), as in step 6 of module M00003.
Step 6: D-Glyceraldehyde 3-phosphate <=> 3-Phospho-D-glyceroyl phosphate. Reaction R01061 (Paes_1580), as in step 5 of module M00003.
Step 7: 3-Phospho-D-glyceroyl phosphate <=> 3-Phospho-D-glycerate. Reaction R01512 (Paes_2276), as in step 4 of module M00003.
Step 8: 3-Phospho-D-glycerate <=> 2-Phospho-D-glycerate. Reaction R01518 (Paes_0611), as in step 3 of module M00003.
Step 9: 2-Phospho-D-glycerate <=> Phosphoenolpyruvate. Reaction R00658 (Paes_0278), as in step 2 of module M00003.
Step 10: Phosphoenolpyruvate <=> Pyruvate. Reaction R00200. No gene is listed for this step.

Lysine biosynthesis, succinyl-DAP pathway, aspartate => lysine (module M00016, partly present)
Step 1: L-Aspartate <=> 4-Phospho-L-aspartate. Reaction R00480 (Paes_2177, Paes_0264), as in step 1 of module M00018.
Step 2: 4-Phospho-L-aspartate <=> L-Aspartate 4-semialdehyde. Reaction R02291 (Paes_1949), as in step 2 of module M00018.
Step 3: L-Aspartate 4-semialdehyde <=> (2S,4S)-4-Hydroxy-2,3,4,5-tetrahydrodipicolinate. L-Aspartate 4-semialdehyde + Pyruvate <=> (2S,4S)-4-Hydroxy-2,3,4,5-tetrahydrodipicolinate + H2O (R10147, EC 4.3.3.7). Catalysed by 4-hydroxy-tetrahydrodipicolinate synthase: Paes_0536.
Step 4: (2S,4S)-4-Hydroxy-2,3,4,5-tetrahydrodipicolinate <=> 2,3,4,5-Tetrahydrodipicolinate. 2,3,4,5-Tetrahydrodipicolinate + NAD+ + H2O <=> (2S,4S)-4-Hydroxy-2,3,4,5-tetrahydrodipicolinate + NADH + H+ (R04198, EC 1.17.1.8). Catalysed by 4-hydroxy-tetrahydrodipicolinate reductase: Paes_1886. Alternatively: 2,3,4,5-Tetrahydrodipicolinate + NADP+ + H2O <=> (2S,4S)-4-Hydroxy-2,3,4,5-tetrahydrodipicolinate + NADPH + H+ (R04199, EC 1.17.1.8). Catalysed by 4-hydroxy-tetrahydrodipicolinate reductase: Paes_1886.
Step 5: 2,3,4,5-Tetrahydrodipicolinate <=> N-Succinyl-2-L-amino-6-oxoheptanedioate. Succinyl-CoA + 2,3,4,5-Tetrahydrodipicolinate + H2O <=> CoA + N-Succinyl-2-L-amino-6-oxoheptanedioate (R04365, EC 2.3.1.117). Catalysed by 2,3,4,5-tetrahydropyridine-2,6-dicarboxylate N-succinyltransferase: Paes_0020.
Step 6: N-Succinyl-2-L-amino-6-oxoheptanedioate <=> N-Succinyl-LL-2,6-diaminoheptanedioate. N-Succinyl-LL-2,6-diaminoheptanedioate + 2-Oxoglutarate <=> N-Succinyl-2-L-amino-6-oxoheptanedioate + L-Glutamate (R04475, EC 2.6.1.17). Catalysed by acetylornithine/N-succinyldiaminopimelate aminotransferase: Paes_0593.
Step 7: N-Succinyl-LL-2,6-diaminoheptanedioate <=> LL-2,6-Diaminoheptanedioate. Reaction R02734. No gene is listed for this step.
Step 8: LL-2,6-Diaminoheptanedioate <=> meso-2,6-Diaminoheptanedioate (R02735, EC 5.1.1.7). Catalysed by diaminopimelate epimerase: Paes_0273.
Step 9: meso-2,6-Diaminoheptanedioate <=> L-Lysine. meso-2,6-Diaminoheptanedioate <=> L-Lysine + CO2 (R00451, EC 4.1.1.20). Catalysed by diaminopimelate decarboxylase: Paes_1499.

Cobalamin biosynthesis, cobyrinate a,c-diamide => cobalamin (module M00122, partly present)
Step 1: Cob(II)yrinate a,c diamide <=> Adenosyl cobyrinate a,c diamide. 2 ATP + 2 Cob(II)yrinate a,c diamide + [Reduced NADPH---hemoprotein reductase] <=> 2 Triphosphate + 2 Adenosyl cobyrinate a,c diamide + [Oxidized NADPH---hemoprotein reductase] (R12184, EC 2.5.1.17). Catalysed by cob(I)alamin adenosyltransferase: Paes_0326.
Step 2: Adenosyl cobyrinate a,c diamide <=> Adenosyl cobyrinate hexaamide. Adenosyl cobyrinate a,c diamide + 4 L-Glutamine + 4 ATP + 4 H2O <=> Adenosyl cobyrinate hexaamide + 4 L-Glutamate + 4 Orthophosphate + 4 ADP (R05225, EC 6.3.5.10). Catalysed by adenosylcobyric acid synthase: Paes_1269.
Step 3: Adenosyl cobyrinate hexaamide <=> Adenosyl cobinamide. ATP + Adenosyl cobyrinate hexaamide + (R)-1-Aminopropan-2-ol <=> ADP + Orthophosphate + Adenosyl cobinamide (R07302, EC 6.3.1.10). Catalysed by adenosylcobinamide-phosphate synthase: Paes_1267.
Step 4: Adenosyl cobinamide <=> Adenosyl cobinamide phosphate. Adenosyl cobinamide + ATP <=> Adenosyl cobinamide phosphate + ADP (R05221, EC 2.7.1.156). Catalysed by adenosylcobinamide kinase / adenosylcobinamide-phosphate guanylyltransferase: Paes_1255. Alternatively: Adenosyl cobinamide + GTP <=> Adenosyl cobinamide phosphate + GDP (R06558, EC 2.7.1.156). Catalysed by adenosylcobinamide kinase / adenosylcobinamide-phosphate guanylyltransferase: Paes_1255.
- Alternative to steps 3-4: Adenosyl cobyrinate hexaamide <=> Adenosyl cobinamide phosphate. Adenosyl cobyrinate hexaamide + D-1-Aminopropan-2-ol O-phosphate + ATP <=> Adenosyl cobinamide phosphate + ADP + Orthophosphate (R06529, EC 6.3.1.10). Catalysed by adenosylcobinamide-phosphate synthase: Paes_1267.
Step 5: Adenosyl cobinamide phosphate <=> Adenosine-GDP-cobinamide. Adenosyl cobinamide phosphate + GTP <=> Adenosine-GDP-cobinamide + Diphosphate (R05222, EC 2.7.7.62). Catalysed by adenosylcobinamide kinase / adenosylcobinamide-phosphate guanylyltransferase: Paes_1255.
Step 6: New starting compound: Dimethylbenzimidazole <=> N1-(5-Phospho-alpha-D-ribosyl)-5,6-dimethylbenzimidazole. Nicotinate D-ribonucleotide + Dimethylbenzimidazole <=> Nicotinate + N1-(5-Phospho-alpha-D-ribosyl)-5,6-dimethylbenzimidazole + H+ (R04148, EC 2.4.2.21). Catalysed by nicotinate-nucleotide--dimethylbenzimidazole phosphoribosyltransferase: Paes_1254.
Step 7: N1-(5-Phospho-alpha-D-ribosyl)-5,6-dimethylbenzimidazole <=> alpha-Ribazole. Reaction R04594. No gene is listed for this step.
Step 8: Adenosine-GDP-cobinamide + alpha-Ribazole <=> Cobamide coenzyme. Cobamide coenzyme + GMP <=> Adenosine-GDP-cobinamide + alpha-Ribazole (R05223, EC 2.7.8.26). Catalysed by adenosylcobinamide-GDP ribazoletransferase: Paes_1252.

Cobalamin biosynthesis, anaerobic, uroporphyrinogen III => sirohydrochlorin => cobyrinate a,c-diamide (module M00924, partly present)
Step 1: Uroporphyrinogen III <=> Precorrin 2. 2 S-Adenosyl-L-methionine + Uroporphyrinogen III <=> 2 S-Adenosyl-L-homocysteine + Precorrin 2 (R03194, EC 2.1.1.107). Catalysed by uroporphyrin-III C-methyltransferase: Paes_1293; uroporphyrinogen III methyltransferase / synthase: Paes_0043.
Step 2: Precorrin 2 <=> Sirohydrochlorin. Precorrin 2 + NAD+ <=> Sirohydrochlorin + NADH + H+ (R03947, EC 1.3.1.76). Catalysed by precorrin-2 dehydrogenase: Paes_0042.
Step 3: Sirohydrochlorin <=> Cobalt-sirohydrochlorin. Sirohydrochlorin + Cobalt ion <=> Cobalt-sirohydrochlorin + 2 H+ (R05807, EC 4.99.1.3). Catalysed by sirohydrochlorin cobaltochelatase: Paes_1292.
Step 4: Cobalt-sirohydrochlorin <=> Cobalt-factor III. Cobalt-sirohydrochlorin + S-Adenosyl-L-methionine <=> Cobalt-factor III + S-Adenosyl-L-homocysteine (R05808, EC 2.1.1.151). Catalysed by precorrin-2/cobalt-factor-2 C20-methyltransferase: Paes_1291.
Step 5: Cobalt-factor III <=> Cobalt-precorrin 4. Reaction R11580. No gene is listed for this step.
Step 6: Cobalt-precorrin 4 <=> Cobalt-precorrin 5A. Reaction R05810. No gene is listed for this step.
Step 7: Cobalt-precorrin 5A <=> Cobalt-precorrin 5B. Reaction R07772. No gene is listed for this step.
Step 8: Cobalt-precorrin 5B <=> Cobalt-precorrin 6. Cobalt-precorrin 5B + S-Adenosyl-L-methionine <=> Cobalt-precorrin 6 + S-Adenosyl-L-homocysteine (R07773, EC 2.1.1.195). Catalysed by cobalt-precorrin-5B (C1)-methyltransferase: Paes_1286.
Step 9: Cobalt-precorrin 6 <=> Cobalt-dihydro-precorrin 6. Cobalt-precorrin 6 + NADH + H+ <=> Cobalt-dihydro-precorrin 6 + NAD+ (R05812, EC 1.3.1.106). Catalysed by precorrin-6A/cobalt-precorrin-6A reductase: Paes_1287.
Step 10: Cobalt-dihydro-precorrin 6 <=> Cobalt-precorrin 7. Cobalt-dihydro-precorrin 6 + S-Adenosyl-L-methionine <=> Cobalt-precorrin 7 + S-Adenosyl-L-homocysteine + CO2 (R07774, EC 2.1.1.196). Catalysed by precorrin-6B C5,15-methyltransferase / cobalt-precorrin-6B C5,C15-methyltransferase: Paes_1289.
Step 11: Cobalt-precorrin 7 <=> Cobalt-precorrin 8. Cobalt-precorrin 7 + S-Adenosyl-L-methionine <=> Cobalt-precorrin 8 + S-Adenosyl-L-homocysteine (R07775, EC 2.1.1.289). Catalysed by precorrin-6B C5,15-methyltransferase / cobalt-precorrin-6B C5,C15-methyltransferase: Paes_1289.
Step 12: Cobalt-precorrin 8 <=> Cobyrinate. Reaction R05814. No gene is listed for this step.
Step 13: Cobyrinate <=> Cob(II)yrinate a,c diamide. Cobyrinate + 2 L-Glutamine + 2 ATP + 2 H2O <=> Cob(II)yrinate a,c diamide + 2 L-Glutamate + 2 ADP + 2 Orthophosphate (R05815, EC 6.3.5.11). Catalysed by cobyrinic acid a,c-diamide synthase: Paes_0027, Paes_0327.

Riboflavin biosynthesis, plants and bacteria, GTP => riboflavin/FMN/FAD (module M00125, partly present)
Step 1: GTP <=> 2,5-Diamino-6-(5-phospho-D-ribosylamino)pyrimidin-4(3H)-one. GTP + 4 H2O <=> Formate + 2,5-Diamino-6-(5-phospho-D-ribosylamino)pyrimidin-4(3H)-one + 2 Orthophosphate (R00425, EC 3.5.4.25). Catalysed by 3,4-dihydroxy 2-butanone 4-phosphate synthase / GTP cyclohydrolase II: Paes_0583.
Step 2: 2,5-Diamino-6-(5-phospho-D-ribosylamino)pyrimidin-4(3H)-one <=> 5-Amino-6-(5'-phosphoribosylamino)uracil. 2,5-Diamino-6-(5-phospho-D-ribosylamino)pyrimidin-4(3H)-one + H2O <=> 5-Amino-6-(5'-phosphoribosylamino)uracil + Ammonia (R03459, EC 3.5.4.26). Catalysed by diaminohydroxyphosphoribosylaminopyrimidine deaminase / 5-amino-6-(5-phosphoribosylamino)uracil reductase: Paes_0828.
Step 3: 5-Amino-6-(5'-phosphoribosylamino)uracil <=> 5-Amino-6-(5'-phospho-D-ribitylamino)uracil. 5-Amino-6-(5'-phospho-D-ribitylamino)uracil + NADP+ <=> 5-Amino-6-(5'-phosphoribosylamino)uracil + NADPH + H+ (R03458, EC 1.1.1.193). Catalysed by diaminohydroxyphosphoribosylaminopyrimidine deaminase / 5-amino-6-(5-phosphoribosylamino)uracil reductase: Paes_0828.
Step 4: 5-Amino-6-(5'-phospho-D-ribitylamino)uracil <=> 5-Amino-6-(1-D-ribitylamino)uracil. Reaction R07280. No gene is listed for this step.
Step 5: New starting compound: D-Ribulose 5-phosphate <=> L-3,4-Dihydroxybutan-2-one 4-phosphate. D-Ribulose 5-phosphate <=> L-3,4-Dihydroxybutan-2-one 4-phosphate + Formate (R07281, EC 4.1.99.12). Catalysed by 3,4-dihydroxy 2-butanone 4-phosphate synthase / GTP cyclohydrolase II: Paes_0583.
Step 6: 5-Amino-6-(1-D-ribitylamino)uracil + L-3,4-Dihydroxybutan-2-one 4-phosphate <=> 6,7-Dimethyl-8-(D-ribityl)lumazine. 5-Amino-6-(1-D-ribitylamino)uracil + L-3,4-Dihydroxybutan-2-one 4-phosphate <=> 6,7-Dimethyl-8-(D-ribityl)lumazine + 2 H2O + Orthophosphate (R04457, EC 2.5.1.78). Catalysed by 6,7-dimethyl-8-ribityllumazine synthase: Paes_0257.
Step 7: 6,7-Dimethyl-8-(D-ribityl)lumazine <=> Riboflavin. 2 6,7-Dimethyl-8-(D-ribityl)lumazine <=> Riboflavin + 5-Amino-6-(1-D-ribitylamino)uracil (R00066, EC 2.5.1.9). Catalysed by riboflavin synthase: Paes_0831.
Step 8: Riboflavin <=> FMN. ATP + Riboflavin <=> ADP + FMN (R00549, EC 2.7.1.26). Catalysed by riboflavin kinase / FMN adenylyltransferase: Paes_0370.
Step 9: FMN <=> FAD. ATP + FMN <=> Diphosphate + FAD (R00161, EC 2.7.7.2). Catalysed by riboflavin kinase / FMN adenylyltransferase: Paes_0370.

Deoxyribonucleotide biosynthesis, ADP/GDP/CDP/UDP => dATP/dGTP/dCTP/dUTP (module M00053, partly present)
Step 1: ADP <=> dADP. dADP + Thioredoxin disulfide + H2O <=> Thioredoxin + ADP (R02017, EC 1.17.4.1). Catalysed by ribonucleoside-diphosphate reductase alpha chain: Paes_0716.
Step 2: dADP <=> dATP. ATP + dADP <=> ADP + dATP (R01137, EC 2.7.4.6). Catalysed by nucleoside-diphosphate kinase: Paes_2009.
Step 3: New starting compound: GDP <=> dGDP. dGDP + Thioredoxin disulfide + H2O <=> GDP + Thioredoxin (R02019, EC 1.17.4.1). Catalysed by ribonucleoside-diphosphate reductase alpha chain: Paes_0716.
Step 4: dGDP <=> dGTP. ATP + dGDP <=> ADP + dGTP (R01857, EC 2.7.4.6). Catalysed by nucleoside-diphosphate kinase: Paes_2009.
Step 5: New starting compound: CDP <=> dCDP. dCDP + Thioredoxin disulfide + H2O <=> Thioredoxin + CDP (R02024, EC 1.17.4.1). Catalysed by ribonucleoside-diphosphate reductase alpha chain: Paes_0716.
Step 6: dCDP <=> dCTP. ATP + dCDP <=> ADP + dCTP (R02326, EC 2.7.4.6). Catalysed by nucleoside-diphosphate kinase: Paes_2009.
Step 7: New starting compound: UDP <=> dUDP. dUDP + Thioredoxin disulfide + H2O <=> Thioredoxin + UDP (R02018, EC 1.17.4.1). Catalysed by ribonucleoside-diphosphate reductase alpha chain: Paes_0716.
Step 8: dUDP <=> dUTP. ATP + dUDP <=> ADP + dUTP (R02331, EC 2.7.4.6). Catalysed by nucleoside-diphosphate kinase: Paes_2009.

Methionine biosynthesis, aspartate => homoserine => methionine (module M00017, partly present)
Step 1: L-Aspartate <=> 4-Phospho-L-aspartate. Reaction R00480 (Paes_2177, Paes_0264), as in step 1 of module M00018.
Step 2: 4-Phospho-L-aspartate <=> L-Aspartate 4-semialdehyde. Reaction R02291 (Paes_1949), as in step 2 of module M00018.
Step 3: L-Aspartate 4-semialdehyde <=> L-Homoserine. Reaction R01773 (Paes_0264), as in step 3 of module M00018. Alternatively: Reaction R01775 (Paes_0264), as in step 3 of module M00018.
Step 4: L-Homoserine <=> O-Succinyl-L-homoserine. Succinyl-CoA + L-Homoserine <=> CoA + O-Succinyl-L-homoserine (R01777, EC 2.3.1.46). Catalysed by homoserine O-acetyltransferase/O-succinyltransferase: Paes_0730.
Step 5: O-Succinyl-L-homoserine <=> L-Cystathionine. Reaction R03260. No gene is listed for this step.
Step 6: From the product of step 3: L-Homoserine <=> O-Phospho-L-homoserine. Reaction R01771 (Paes_0261), as in step 4 of module M00018.
Step 7: O-Phospho-L-homoserine <=> L-Cystathionine. Reaction R13363. No gene is listed for this step.
Step 8: L-Cystathionine <=> L-Homocysteine. Reaction R01286. No gene is listed for this step.
Step 9: L-Homocysteine <=> L-Methionine. 5-Methyltetrahydrofolate + L-Homocysteine <=> Tetrahydrofolate + L-Methionine (R00946, EC 2.1.1.13). Catalysed by 5-methyltetrahydrofolate--homocysteine methyltransferase: Paes_1894. Alternatively: 5-Methyltetrahydropteroyltri-L-glutamate + L-Homocysteine <=> Tetrahydropteroyltri-L-glutamate + L-Methionine (R04405, EC 2.1.1.14). Catalysed by 5-methyltetrahydropteroyltriglutamate--homocysteine methyltransferase: Paes_1272.

Pimeloyl-ACP biosynthesis, BioC-BioH pathway, malonyl-ACP => pimeloyl-ACP (module M00572, partly present)
Step 1: Malonyl-[acyl-carrier protein] <=> Malonyl-[acp] methyl ester. S-Adenosyl-L-methionine + Malonyl-[acyl-carrier protein] <=> S-Adenosyl-L-homocysteine + Malonyl-[acp] methyl ester (R09543, EC 2.1.1.197). Catalysed by malonyl-CoA O-methyltransferase: Paes_2187.
Step 2: Malonyl-[acp] methyl ester <=> 3-Ketoglutaryl-[acp] methyl ester. Malonyl-[acp] methyl ester + Malonyl-[acyl-carrier protein] <=> 3-Ketoglutaryl-[acp] methyl ester + CO2 + Acyl-carrier protein (R10115, EC 2.3.1.179). Catalysed by 3-oxoacyl-[acyl-carrier-protein] synthase II: Paes_0173.
Step 3: 3-Ketoglutaryl-[acp] methyl ester <=> 3-Hydroxyglutaryl-[acp] methyl ester. 3-Ketoglutaryl-[acp] methyl ester + NADPH + H+ <=> 3-Hydroxyglutaryl-[acp] methyl ester + NADP+ (R10116, EC 1.1.1.100). Catalysed by 3-oxoacyl-[acyl-carrier protein] reductase: Paes_0175, Paes_1048.
Step 4: 3-Hydroxyglutaryl-[acp] methyl ester <=> Enoylglutaryl-[acp] methyl ester. Reaction R10117. No gene is listed for this step.
Step 5: Enoylglutaryl-[acp] methyl ester <=> Glutaryl-[acp] methyl ester. Enoylglutaryl-[acp] methyl ester + NADPH + H+ <=> Glutaryl-[acp] methyl ester + NADP+ (R10118, EC 1.3.1.10). Catalysed by enoyl-[acyl-carrier protein] reductase I: Paes_1678.
Step 6: Glutaryl-[acp] methyl ester <=> 3-Ketopimeloyl-[acp] methyl ester. Glutaryl-[acp] methyl ester + Malonyl-[acyl-carrier protein] <=> 3-Ketopimeloyl-[acp] methyl ester + CO2 + Acyl-carrier protein (R10119, EC 2.3.1.179). Catalysed by 3-oxoacyl-[acyl-carrier-protein] synthase II: Paes_0173.
Step 7: 3-Ketopimeloyl-[acp] methyl ester <=> 3-Hydroxypimeloyl-[acp] methyl ester. 3-Ketopimeloyl-[acp] methyl ester + NADPH + H+ <=> 3-Hydroxypimeloyl-[acp] methyl ester + NADP+ (R10120, EC 1.1.1.100). Catalysed by 3-oxoacyl-[acyl-carrier protein] reductase: Paes_0175, Paes_1048.
Step 8: 3-Hydroxypimeloyl-[acp] methyl ester <=> Enoylpimeloyl-[acp] methyl ester. Reaction R10121. No gene is listed for this step.
Step 9: Enoylpimeloyl-[acp] methyl ester <=> Pimeloyl-[acyl-carrier protein] methyl ester. Enoylpimeloyl-[acp] methyl ester + NADPH + H+ <=> Pimeloyl-[acyl-carrier protein] methyl ester + NADP+ (R10122, EC 1.3.1.10). Catalysed by enoyl-[acyl-carrier protein] reductase I: Paes_1678.
Step 10: Pimeloyl-[acyl-carrier protein] methyl ester <=> Pimeloyl-[acyl-carrier protein]. Pimeloyl-[acyl-carrier protein] methyl ester + H2O <=> Pimeloyl-[acyl-carrier protein] + Methanol (R09725, EC 3.1.1.85). Catalysed by pimeloyl-[acyl-carrier protein] methyl ester esterase: Paes_2188.

Heme biosynthesis, bacteria, glutamyl-tRNA => coproporphyrin III => heme (module M00926, partly present)
Step 1: L-Glutamyl-tRNA(Glu) <=> (S)-4-Amino-5-oxopentanoate. Reaction R04109 (Paes_1538), as in step 2 of module M00121.
Step 2: (S)-4-Amino-5-oxopentanoate <=> 5-Aminolevulinate. Reaction R02272 (Paes_0193), as in step 3 of module M00121.
Step 3: 5-Aminolevulinate <=> Porphobilinogen. Reaction R00036 (Paes_1546), as in step 4 of module M00121.
Step 4: Porphobilinogen <=> Hydroxymethylbilane. Reaction R00084 (Paes_1539), as in step 5 of module M00121.
Step 5: Hydroxymethylbilane <=> Uroporphyrinogen III. Reaction R03165 (Paes_1540, Paes_0043), as in step 6 of module M00121.
Step 6: Uroporphyrinogen III <=> Coproporphyrinogen III. Reaction R03197 (Paes_0251), as in step 7 of module M00121.
Step 7: Coproporphyrinogen III <=> Coproporphyrin III. Coproporphyrinogen III + 3 Oxygen <=> Coproporphyrin III + 3 Hydrogen peroxide (R04178, EC 1.3.3.15). Catalysed by protoporphyrinogen/coproporphyrinogen III oxidase: Paes_1934.
Step 8: Coproporphyrin III <=> Fe-coproporphyrin III. Fe-coproporphyrin III + 2 H+ <=> Coproporphyrin III + Fe2+ (R11329, EC 4.99.1.9). Catalysed by protoporphyrin/coproporphyrin ferrochelatase: Paes_1408.
Step 9: Fe-coproporphyrin III <=> Heme. Reaction R11522. No gene is listed for this step.

De novo pyrimidine biosynthesis, glutamine (+ PRPP) => UMP (module M00051, partly present)
Step 1: L-Glutamine <=> Carbamoyl phosphate. 2 ATP + L-Glutamine + HCO3- + H2O <=> 2 ADP + Orthophosphate + L-Glutamate + Carbamoyl phosphate (R00575, EC 6.3.5.5). Catalysed by carbamoyl-phosphate synthase large subunit: Paes_0489, Paes_0582; carbamoyl-phosphate synthase small subunit: Paes_2113.
Step 2: Carbamoyl phosphate <=> N-Carbamoyl-L-aspartate. Carbamoyl phosphate + L-Aspartate <=> Orthophosphate + N-Carbamoyl-L-aspartate (R01397, EC 2.1.3.2). Catalysed by aspartate carbamoyltransferase catalytic subunit: Paes_1646.
Step 3: N-Carbamoyl-L-aspartate <=> (S)-Dihydroorotate. (S)-Dihydroorotate + H2O <=> N-Carbamoyl-L-aspartate (R01993, EC 3.5.2.3). Catalysed by dihydroorotase: Paes_1038.
Step 4: (S)-Dihydroorotate <=> Orotate. (S)-Dihydroorotate + Fumarate <=> Orotate + Succinate (R01867, EC 1.3.98.1). Catalysed by dihydroorotate dehydrogenase (fumarate): Paes_2219. Alternatively: (S)-Dihydroorotate + NAD+ <=> Orotate + H+ + NADH (R01869, EC 1.3.1.14). Catalysed by dihydroorotate dehydrogenase electron transfer subunit: Paes_1963; dihydroorotate dehydrogenase (NAD+) catalytic subunit: Paes_0553.
Step 5: Orotate + 5-Phospho-alpha-D-ribose 1-diphosphate <=> Orotidine 5'-phosphate. Orotidine 5'-phosphate + Diphosphate <=> Orotate + 5-Phospho-alpha-D-ribose 1-diphosphate (R01870, EC 2.4.2.10). Catalysed by orotate phosphoribosyltransferase: Paes_2163.
Step 6: Orotidine 5'-phosphate <=> UMP. Orotidine 5'-phosphate <=> UMP + CO2 (R00965, EC 4.1.1.23). Catalysed by orotidine-5'-phosphate decarboxylase: Paes_0124.

Shikimate pathway, phosphoenolpyruvate + erythrose-4P => chorismate (module M00022, partly present)
Step 1: Phosphoenolpyruvate + D-Erythrose 4-phosphate <=> 2-Dehydro-3-deoxy-D-arabino-heptonate 7-phosphate. Phosphoenolpyruvate + D-Erythrose 4-phosphate + H2O <=> 2-Dehydro-3-deoxy-D-arabino-heptonate 7-phosphate + Orthophosphate (R01826, EC 2.5.1.54). Catalysed by 3-deoxy-7-phosphoheptulonate synthase: Paes_1352.
Step 2: 2-Dehydro-3-deoxy-D-arabino-heptonate 7-phosphate <=> 3-Dehydroquinate. 2-Dehydro-3-deoxy-D-arabino-heptonate 7-phosphate <=> 3-Dehydroquinate + Orthophosphate (R03083, EC 4.2.3.4). Catalysed by 3-dehydroquinate synthase: Paes_1517.
Step 3: 3-Dehydroquinate <=> 3-Dehydroshikimate. 3-Dehydroquinate <=> 3-Dehydroshikimate + H2O (R03084, EC 4.2.1.10). Catalysed by 3-dehydroquinate dehydratase II: Paes_1172.
Step 4: 3-Dehydroshikimate <=> Shikimate. Reaction R02413. No gene is listed for this step.
Step 5: Shikimate <=> Shikimate 3-phosphate. ATP + Shikimate <=> ADP + Shikimate 3-phosphate (R02412, EC 2.7.1.71). Catalysed by shikimate kinase: Paes_1516.
Step 6: Shikimate 3-phosphate <=> 5-O-(1-Carboxyvinyl)-3-phosphoshikimate. Phosphoenolpyruvate + Shikimate 3-phosphate <=> Orthophosphate + 5-O-(1-Carboxyvinyl)-3-phosphoshikimate (R03460, EC 2.5.1.19). Catalysed by 3-phosphoshikimate 1-carboxyvinyltransferase: Paes_1942.
Step 7: 5-O-(1-Carboxyvinyl)-3-phosphoshikimate <=> Chorismate. 5-O-(1-Carboxyvinyl)-3-phosphoshikimate <=> Chorismate + Orthophosphate (R01714, EC 4.2.3.5). Catalysed by chorismate synthase: Paes_1547.

Pyrimidine deoxyribonucleotide biosynthesis, UDP => dTTP (module M00938, partly present)
Step 1: UDP <=> dUDP. Reaction R02018 (Paes_0716), as in step 7 of module M00053.
Step 2: dUDP <=> dUTP. Reaction R02331 (Paes_2009), as in step 8 of module M00053.
Step 3: dUTP <=> dUMP. dUTP + H2O <=> dUMP + Diphosphate (R02100, EC 3.6.1.23). Catalysed by dUTP diphosphatase: Paes_0641, Paes_1529.
Step 4: dUMP <=> dTMP. 5,10-Methylenetetrahydrofolate + dUMP + NADPH + H+ <=> Tetrahydrofolate + dTMP + NADP+ (R06613, EC 2.1.1.148). Catalysed by thymidylate synthase (FAD): Paes_1838.
Step 5: dTMP <=> dTDP. ATP + dTMP <=> ADP + dTDP (R02094, EC 2.7.4.9). Catalysed by dTMP kinase: Paes_1460.
Step 6: dTDP <=> dTTP. ATP + dTDP <=> ADP + dTTP (R02093, EC 2.7.4.6). Catalysed by nucleoside-diphosphate kinase: Paes_2009.

UDP-MurNAc biosynthesis, Fru-6P => UDP-MurNAc (module M00995, partly present)
Step 1: D-Fructose 6-phosphate <=> D-Glucosamine 6-phosphate. L-Glutamine + D-Fructose 6-phosphate <=> L-Glutamate + D-Glucosamine 6-phosphate (R00768, EC 2.6.1.16). Catalysed by glutamine---fructose-6-phosphate transaminase (isomerizing): Paes_0125, Paes_1739.
Step 2: D-Glucosamine 6-phosphate <=> alpha-D-Glucosamine 1-phosphate. Reaction R02060. No gene is listed for this step.
Step 3: alpha-D-Glucosamine 1-phosphate <=> N-Acetyl-alpha-D-glucosamine 1-phosphate. Reaction R05332. No gene is listed for this step.
Step 4: N-Acetyl-alpha-D-glucosamine 1-phosphate <=> UDP-N-acetyl-alpha-D-glucosamine. UTP + N-Acetyl-alpha-D-glucosamine 1-phosphate <=> Diphosphate + UDP-N-acetyl-alpha-D-glucosamine (R00416, EC 2.7.7.23). Catalysed by UDP-N-acetylglucosamine pyrophosphorylase: Paes_0378.
Step 5: UDP-N-acetyl-alpha-D-glucosamine <=> UDP-N-acetyl-3-(1-carboxyvinyl)-D-glucosamine. Phosphoenolpyruvate + UDP-N-acetyl-alpha-D-glucosamine <=> UDP-N-acetyl-3-(1-carboxyvinyl)-D-glucosamine + Orthophosphate (R00660, EC 2.5.1.7). Catalysed by UDP-N-acetylglucosamine 1-carboxyvinyltransferase: Paes_0698.
Step 6: UDP-N-acetyl-3-(1-carboxyvinyl)-D-glucosamine <=> UDP-N-acetylmuramate. UDP-N-acetylmuramate + NAD+ <=> UDP-N-acetyl-3-(1-carboxyvinyl)-D-glucosamine + NADH + H+ (R03191, EC 1.3.1.98). Catalysed by UDP-N-acetylmuramate dehydrogenase: Paes_2261, Paes_2318, Paes_2327. Alternatively: UDP-N-acetylmuramate + NADP+ <=> UDP-N-acetyl-3-(1-carboxyvinyl)-D-glucosamine + NADPH + H+ (R03192, EC 1.3.1.98). Catalysed by UDP-N-acetylmuramate dehydrogenase: Paes_2261, Paes_2318, Paes_2327.

Pantothenate biosynthesis, valine/L-aspartate => pantothenate (module M00119, partly present)
Step 1: L-Valine <=> 3-Methyl-2-oxobutanoic acid. Reaction R01214 (Paes_0549), as in step 5 of module M00019.
Step 2: 3-Methyl-2-oxobutanoic acid <=> 2-Dehydropantoate. 5,10-Methylenetetrahydrofolate + 3-Methyl-2-oxobutanoic acid + H2O <=> Tetrahydrofolate + 2-Dehydropantoate (R01226, EC 2.1.2.11). Catalysed by 3-methyl-2-oxobutanoate hydroxymethyltransferase: Paes_1476.
Step 3: 2-Dehydropantoate <=> (R)-Pantoate. Reaction R02472. No gene is listed for this step.
Step 4: New starting compound: L-Aspartate <=> beta-Alanine. L-Aspartate <=> beta-Alanine + CO2 (R00489, EC 4.1.1.11). Catalysed by aspartate 1-decarboxylase: Paes_0379.
Step 5: (R)-Pantoate + beta-Alanine <=> Pantothenate. ATP + (R)-Pantoate + beta-Alanine <=> AMP + Diphosphate + Pantothenate (R02473, EC 6.3.2.1). Catalysed by pantoate--beta-alanine ligase: Paes_0507.

Molybdenum cofactor biosynthesis, GTP => molybdenum cofactor (module M00880, partly present)
Step 1: GTP <=> (8S)-3',8-Cyclo-7,8-dihydroguanosine 5'-triphosphate. GTP + S-Adenosyl-L-methionine + Reduced acceptor <=> (8S)-3',8-Cyclo-7,8-dihydroguanosine 5'-triphosphate + 5'-Deoxyadenosine + L-Methionine + Acceptor (R09394, EC 4.1.99.22). Catalysed by GTP 3',8-cyclase: Paes_2126.
Step 2: (8S)-3',8-Cyclo-7,8-dihydroguanosine 5'-triphosphate <=> Precursor Z. (8S)-3',8-Cyclo-7,8-dihydroguanosine 5'-triphosphate + H2O <=> Precursor Z + Diphosphate (R11372, EC 4.6.1.17). Catalysed by cyclic pyranopterin monophosphate synthase: Paes_2125.
Step 3: Precursor Z <=> Molybdopterin. Precursor Z + 2 Thiocarboxy-[sulfur-carrier protein] <=> Molybdopterin + 2 Sulfur-carrier protein (R09395, EC 2.8.1.12). Catalysed by molybdopterin synthase catalytic subunit: Paes_2122.
Step 4: Molybdopterin <=> Adenylated molybdopterin. Reaction R09726. No gene is listed for this step.
Step 5: Adenylated molybdopterin <=> Molybdoenzyme molybdenum cofactor. Adenylated molybdopterin + Molybdate <=> Molybdoenzyme molybdenum cofactor + AMP + H2O (R09735, EC 2.10.1.1). Catalysed by molybdopterin molybdotransferase: Paes_2124.

Adenine ribonucleotide degradation, AMP => Urate (module M00958, partly present)
Step 1: AMP <=> IMP. Reaction R00181. No gene is listed for this step.
Step 2: IMP <=> Inosine. IMP + H2O <=> Inosine + Orthophosphate (R01126, EC 3.1.3.5). Catalysed by 5'/3'-nucleotidase: Paes_1841.
Step 3: From the substrate of step 1: AMP <=> Adenosine. AMP + H2O <=> Adenosine + Orthophosphate (R00183, EC 3.1.3.5). Catalysed by 5'/3'-nucleotidase: Paes_1841.
Step 4: Adenosine <=> Inosine. Adenosine + H2O <=> Inosine + Ammonia (R01560, EC 3.5.4.4). Catalysed by purine-nucleoside/S-methyl-5'-thioadenosine phosphorylase / adenosine deaminase: Paes_2251.
Step 5: Inosine <=> Hypoxanthine. Inosine + Orthophosphate <=> Hypoxanthine + alpha-D-Ribose 1-phosphate (R01863, EC 2.4.2.1). Catalysed by purine-nucleoside phosphorylase: Paes_1661; purine-nucleoside/S-methyl-5'-thioadenosine phosphorylase / adenosine deaminase: Paes_2251.
Step 6: Hypoxanthine <=> Xanthine. Reaction R01768 or R01769. No gene is listed for this step.
Step 7: Xanthine <=> Urate. Reaction R02103 or R02107. No gene is listed for this step.

C1-unit interconversion, prokaryotes (module M00140, partly present)
Step 1: Tetrahydrofolate <=> 5,10-Methylenetetrahydrofolate. 5,10-Methylenetetrahydrofolate + Glycine + H2O <=> Tetrahydrofolate + L-Serine (R00945, EC 2.1.2.1). Catalysed by glycine hydroxymethyltransferase: Paes_0584.
Step 2: 5,10-Methylenetetrahydrofolate <=> 5,10-Methenyltetrahydrofolate. 5,10-Methylenetetrahydrofolate + NADP+ <=> 5,10-Methenyltetrahydrofolate + NADPH (R01220, EC 1.5.1.5). Catalysed by methylenetetrahydrofolate dehydrogenase (NADP+) / methenyltetrahydrofolate cyclohydrolase: Paes_1178.
Step 3: 5,10-Methenyltetrahydrofolate <=> 10-Formyltetrahydrofolate. 5,10-Methenyltetrahydrofolate + H2O <=> 10-Formyltetrahydrofolate + H+ (R01655, EC 3.5.4.9). Catalysed by methylenetetrahydrofolate dehydrogenase (NADP+) / methenyltetrahydrofolate cyclohydrolase: Paes_1178.
Step 4: 10-Formyltetrahydrofolate <=> Tetrahydrofolate. Reaction R00943. No gene is listed for this step.

Isoleucine biosynthesis, pyruvate => 2-oxobutanoate (module M00535, partly present)
Step 1: Pyruvate <=> (R)-2-Methylmalate. Reaction R07399. No gene is listed for this step.
Step 2: (R)-2-Methylmalate <=> 2-Methylmaleate. (R)-2-Methylmalate <=> 2-Methylmaleate + H2O (R03896, EC 4.2.1.35). Catalysed by 3-isopropylmalate/(R)-2-methylmalate dehydratase large subunit: Paes_0738; 3-isopropylmalate/(R)-2-methylmalate dehydratase small subunit: Paes_0737.
Step 3: 2-Methylmaleate <=> D-erythro-3-Methylmalate. 2-Methylmaleate + H2O <=> D-erythro-3-Methylmalate (R03898, EC 4.2.1.35). Catalysed by 3-isopropylmalate/(R)-2-methylmalate dehydratase large subunit: Paes_0738; 3-isopropylmalate/(R)-2-methylmalate dehydratase small subunit: Paes_0737.
